# Chloroalkane and chloroalkene degradation - Pantoea sp. PSNIH2
KEGG pathway panp00625
Organism: Pantoea sp. PSNIH2 (Prokaryotes > Bacteria > Enterobacteria > Pantoea)
Projected from a reference pathway through KEGG orthologs, so not all of it need apply to this organism.
Class: Metabolism > Xenobiotics biodegradation and metabolism

## Reactions
Formaldehyde => Formate. Formaldehyde + NAD+ + H2O <=> Formate + NADH + H+ (R00604, EC 1.2.1.46). Catalysed by glutathione-independent formaldehyde dehydrogenase: PSNIH2_09270, PSNIH2_21470.
trans-3-Chloro-2-propene-1-ol => trans-3-Chloroallyl aldehyde. trans-3-Chloro-2-propene-1-ol + NAD+ <=> trans-3-Chloroallyl aldehyde + NADH + H+ (R05233, EC 1.1.1.1). Catalysed by S-(hydroxymethyl)glutathione dehydrogenase / alcohol dehydrogenase: PSNIH2_04725, PSNIH2_22355; acetaldehyde dehydrogenase / alcohol dehydrogenase: PSNIH2_07415; alcohol dehydrogenase, propanol-preferring: adhP (PSNIH2_18300).
cis-3-Chloro-2-propene-1-ol => cis-3-Chloroallyl aldehyde. cis-3-Chloro-2-propene-1-ol + NAD+ <=> cis-3-Chloroallyl aldehyde + NADH + H+ (R05234, EC 1.1.1.1). Catalysed by S-(hydroxymethyl)glutathione dehydrogenase / alcohol dehydrogenase: PSNIH2_04725, PSNIH2_22355; acetaldehyde dehydrogenase / alcohol dehydrogenase: PSNIH2_07415; alcohol dehydrogenase, propanol-preferring: adhP.
